One subsystem of Streptococcus_criceti_MAG_01__testmultiplegenomes_RAST_fbamodel_SEED_model (TheMEMOLab/SalmonMicrobialGenomeAtlas_SMGA), a genome-scale metabolic model of Streptococcus criceti: 5 reactions and 5 genes.
The model file names no subsystems; reactions are grouped by the subsystem or pathway that their identifiers have in BiGG, VMH, KEGG or MetaCyc, so a group may be only a fragment of its pathway.

1. O-Phospho-4-hydroxy-L-threonine phospho-lyase (adding water), EC 4.2.3.1
   H2O + 4-(Phosphonooxy)-threonine => Phosphate + 4-Hydroxy-L-threonine  (cytosol_0)
   Genes: Streptococcus_criceti_MAG_01__testmultiplegenomes.RAST.CDS.1350

2. ATP:pyridoxal 5'-phosphotransferase, EC 2.7.1.35
   ATP + PM => ADP + H+ + Pyridoxamine phosphate  (cytosol_0)
   Genes: Streptococcus_criceti_MAG_01__testmultiplegenomes.RAST.CDS.1599

3. O-Phospho-4-hydroxy-L-threonine:2-oxoglutarate aminotransferase, EC 2.6.1.52
   2-Oxoglutarate + 4-(Phosphonooxy)-threonine <=> L-Glutamate + 2-Oxo-3-hydroxy-4-phosphobutanoate  (cytosol_0)
   Genes: Streptococcus_criceti_MAG_01__testmultiplegenomes.RAST.CDS.1424

4. pyridoxal-5'-phosphate phosphohydrolase, EC 3.1.3.74
   H2O + Pyridoxal phosphate => Phosphate + Pyridoxal  (cytosol_0)
   Genes: Streptococcus_criceti_MAG_01__testmultiplegenomes.RAST.CDS.919 or Streptococcus_criceti_MAG_01__testmultiplegenomes.RAST.CDS.1778

5. ATP:pyridoxal 5'-phosphotransferase, EC 2.7.1.35
   ATP + Pyridoxal => ADP + Pyridoxal phosphate + H+  (cytosol_0)
   Genes: Streptococcus_criceti_MAG_01__testmultiplegenomes.RAST.CDS.1599

Subsystem: Vitamin B6 metabolism